GCF_000311745_Av (hariszaf/metabolic_toy_model): Methionine Metabolism
Organism: an organism or community that the file does not name
9 reactions and 6 genes.
The model file names no subsystems; reactions are grouped by the subsystem or pathway that their identifiers have in BiGG, VMH, KEGG or MetaCyc, so a group may be only a fragment of its pathway.

1. Adenosylhomocysteinase (AHCi), EC 3.3.1.1
   S-Adenosyl-L-homocysteine + H2O <-> Adenosine + L-Homocysteine  (cytosol)
   Rhea 21708, 21709; KEGG R00192; MetaNetX MNXR95492

2. Homocysteine S-methyltransferase (HCYSMT), EC 2.1.1.10
   S-Adenosyl-L-methionine + L-Homocysteine -> S-Adenosyl-L-homocysteine + H+ + L-Methionine  (cytosol)
   Genes: NZ_HE978531_1_112
   Rhea 21820, 21821; KEGG R00650; MetaNetX MNXR100577

3. Cytosine 5 methyltransferase (CYTOM), EC 2.1.1.37
   S-Adenosyl-L-methionine + Cytosine <-> 5-Methylcytosine + S-Adenosyl-L-homocysteine + H+  (cytosol)
   Genes: NZ_HE978532_1_262
   MetaNetX MNXR97062

4. Methionine adenosyltransferase (METAT), EC 2.5.1.6
   ATP + H2O + L-Methionine -> S-Adenosyl-L-methionine + Phosphate + Diphosphate  (cytosol)
   Genes: NZ_HE978533_1_96
   Rhea 21080, 21081; KEGG R00177; MetaNetX MNXR101407

5. Methionine g lyase (METGL), EC 4.4.1.11
   H2O + L-Methionine -> 2-Oxobutanoate + Methanethiol + Ammonium  (cytosol)
   Genes: NZ_HE978533_1_181
   Rhea 23800, 23801; KEGG R00654; MetaNetX MNXR101474

6. O acetylhomoserine  thiol  lyase (AHSERL), EC 2.5.1.49
   O Acetyl L homoserine + Methanethiol -> Acetate + H+ + L-Methionine  (cytosol)
   Rhea 10048, 10049; KEGG R00651; MetaNetX MNXR95634

7. HCYSS2
   Acetate + H+ + L-Homocysteine + Sulfite + Oxidized thioredoxin -> O Acetyl L homoserine + Reduced thioredoxin + Thiosulfate  (cytosol)

8. L-methionine-S-oxide reductase (METSOXR1), EC 1.8.4.13, 1.8.4.14
   L-Methionine Sulfoxide + Reduced thioredoxin -> H2O + L-Methionine + Oxidized thioredoxin  (cytosol)
   Genes: NZ_HE978531_1_819 or NZ_HE978532_1_19
   KEGG R02025; MetaNetX MNXR101484

9. L-methionine-R-sulfoxide reductase (METSOXR2), EC 1.8.4.14
   L-methionine-R-sulfoxide + Reduced thioredoxin -> H2O + L-Methionine + Oxidized thioredoxin  (cytosol)
   Genes: NZ_HE978532_1_19
   KEGG R07608; MetaNetX MNXR138594